One subsystem of SRR9275428.asm1 (Gibbons-Lab/2021_microbiome_course_data), a genome-scale metabolic model of an organism or community that the file does not name: 3 reactions and 3 genes.
The model file names no subsystems; reactions are grouped by the subsystem or pathway that their identifiers have in BiGG, VMH, KEGG or MetaCyc, so a group may be only a fragment of its pathway.

1. 1,3-propanediol dehydrogenase, EC 1.1.1.202
   3-Hydroxypropanal + H+ + NADH ⇌ 1,3-Propanediol + NAD+  (cytosol)
   Genes: k141_49_26

2. Fumarate reductase / succinate dehydrogenase (irreversible) (periplasmic, membrane potential dissipating)
   2 H+ [periplasm] + Menaquinone 8 [cytosol] + Succinate [cytosol] → Fumarate [cytosol] + 2 H+ [cytosol] + Menaquinol 8 [cytosol]
   Genes: k141_46_27

3. Pyruvate,phosphate dikinase., EC 2.7.9.1
   ATP + Phosphate + Pyruvate → AMP + H+ + Phosphoenolpyruvate + Diphosphate  (cytosol)
   Genes: k141_19_10

Genes: k141_49_26, k141_46_27, k141_19_10

Subsystem: Central Metabolism